One subsystem of Generated by homology with MetaCyc database (JunGeng/Microbiota-D3), a genome-scale metabolic model of Bacteroides ovatus: 4 reactions and 4 genes.

1. carbonic anhydrase;carbonate dehydratase;beta-carbonic anhydrase, EC 4.2.1.1
   hydrogencarbonate + H+ <-> CO2 + H2O  (system)
   Genes: Bovatus_RS08600
   Evidence: PMID 2433278

2. alanine aminotransferase;alanine:2-oxoglutarate aminotransferase;alanine transaminase;glutamatemdashpyruvate aminotransferase;L-alanine:2-oxoglutarate aminotransferase, EC 2.6.1.2
   2-oxoglutarate + L-alanine <-> L-glutamate + pyruvate  (system)
   Genes: Bovatus_RS07630

3. aspartate aminotransferase;aspartate transaminase, EC 2.6.1.1
   2-oxoglutarate + L-aspartate <-> L-glutamate + oxaloacetate  (system)
   Genes: Bovatus_RS11655

4. malate dehydrogenase;malate dehydrogenase (NAD-linked);malate dehydrogenase (NAD), EC 1.1.1.37
   (S)-malate + NAD+ <-> NADH + oxaloacetate + H+  (system)
   Genes: mdh

Subsystem: C4 photosynthetic carbon assimilation cycle, NAD-ME type